Xylan Metabolism in an organism or community that the file does not name
Subsystem of SRR9222296.asm1 (Gibbons-Lab/2021_microbiome_course_data), a genome-scale metabolic model of an organism or community that the file does not name. It holds 4 reactions and 1 gene.
The model file names no subsystems; reactions are grouped by the subsystem or pathway that their identifiers have in BiGG, VMH, KEGG or MetaCyc, so a group may be only a fragment of its pathway.

reaction | equation | compartment | EC | gene rule | PMID
GLCURS1: Alpha-glucuronidase, de-branching xylan | H2O + Xylan (4 backbone units, 1 glcur side chain) ⇌ D-Glucuronate + Xylotetraose | cytosol | - | - | -
XYLOS1: Exo-xylosidase | 3 H2O + Xylotetraose ⇌ 4 D-Xylose | cytosol | - | k79_73_146 | -
XYLOS2: Exo-xylosidase | 2 H2O + Xylotriose ⇌ 3 D-Xylose | cytosol | - | k79_73_146 | -
XYLOS3: Exo-xylosidase | H2O + Xylobiose ⇌ 2 D-Xylose | cytosol | - | k79_73_146 | -